KBase model GCF_001652465.1: Tryptophan metabolism
Organism: Microbacterium aurantiacum
5 reactions and 4 genes.
The model file names no subsystems; reactions are grouped by the subsystem or pathway that their identifiers have in BiGG, VMH, KEGG or MetaCyc, so a group may be only a fragment of its pathway.

1. 3-Hydroxy-L-kynurenine hydrolase (rxn01930_c0), EC 3.7.1.3
   H2O + 3-Hydroxy-L-kynurenine => L-Alanine + H+ + 3-Hydroxyanthranilate  (cytosol)
   Genes: A8L33_RS04745
   KEGG R02668

2. L-Tryptophan decarboxy-lyase (rxn00484_c0), EC 4.1.1.105, 4.1.1.28
   L-Tryptophan + H+ => CO2 + Tryptamine  (cytosol)
   Genes: A8L33_RS03110
   KEGG R00685

3. 3-(indol-3-yl)pyruvate carboxy-lyase [(2-indol-3-yl)acetaldehyde-forming] (rxn01450_c0), EC 4.1.1.43, 4.1.1.74
   H+ + Indolepyruvate => CO2 + Indoleacetaldehyde  (cytosol)
   Genes: A8L33_RS03110
   KEGG R01974

4. L-tryptophan:oxygen 2,3-oxidoreductase (decyclizing) (rxn00478_c0), EC 1.13.11.11, 1.13.11.52
   O2 + L-Tryptophan => N-Formylkynurenine  (cytosol)
   Genes: A8L33_RS04760
   KEGG R00678

5. N-Formyl-L-kynurenine amidohydrolase (rxn01437_c0), EC 3.5.1.9
   H2O + N-Formylkynurenine <=> Formate + H+ + L-Kynurenine  (cytosol)
   Genes: A8L33_RS06600
   KEGG R01959